Pathway: Cobalamin transport and metabolism - Actinoplanes sp. N902-109
KEGG pathway actn04980
Organism: Actinoplanes sp. N902-109 (Prokaryotes > Bacteria > Actinomycetota > Actinoplanes)
The steps and any description are KEGG's general ones. This genome's genes are matched to them by orthology.
Class: Organismal Systems > Digestive system

[Interactions and regulation (reference wiring, genes placed by orthology)]
  L083_7055 [MMAB] activates Cob(II)alamin by binding.
  Cobamide coenzyme activates icmA/L083_2465 [MUT].
  Cobamide coenzyme binds L083_2467 [MMAA]/L083_7034 [MMAA].
  L083_2467 [MMAA]/L083_7034 [MMAA] binds icmA/L083_2465 [MUT].

[Genes]
  L083_7055: ATP:cob(I)alamin adenosyltransferase [K00798; EC 2.5.1.17]
  L083_2467: arginine/ornithine transport system ATPase [K07588; EC 3.6.5.-]
  L083_7034: LAO/AO transport system ATPase [K07588; EC 3.6.5.-]
  L083_2465: methylmalonyl-CoA mutase [K01847; EC 5.4.99.2]
  icmA (L083_2466): methylmalonyl-CoA mutase large subunit [K01847; EC 5.4.99.2]
  metH (L083_4380): B12-dependent methionine synthase [K00548; EC 2.1.1.13]
